AGORA2 Helicobacter pylori P12: Lysine metabolism
Organism: Helicobacter pylori P12
14 reactions and 19 genes.
Reactions are grouped by the subsystem they have in other AGORA2 strains.

- N2-Acetyl-L-aminoadipyl-delta-phosphate + NADPH → N2-Acetyl-L-aminoadipate semialdehyde + NADP+ + phosphate in the cytoplasm. Lysine biosynthesis AAA pathway 2/AcetylCoA to Lysine, encoded by HPP12_RS05890 or WP_000860929.1.
- H2O + Lysopine + NADP+ ⇌ H+ + L-lysine + NADPH + Pyruvate in the cytoplasm. N2-(D-1-carboxylethyl)-L-lysine:NADP+ oxidoreductase (L-lysine-forming), encoded by WP_000404450.1 or HPP12_RS05730.
- H+ + L-lysine → 1,5-Diaminopentane + CO2 in the cytoplasm. lysine decarboxylase (EC 4.1.1.18), encoded by HPP12_RS05070 or WP_001158591.1.
- L-Aspartate 4-semialdehyde + Pyruvate ⇌ 4-hydroxy-tetrahydrodipicolinate + H2O + H+ in the cytoplasm. 4-hydroxy-tetrahydrodipicolinate synthase, encoded by 570508.6.453.peg.
- 4-hydroxy-tetrahydrodipicolinate + H+ + NADH ⇌ H2O + NAD+ + 2,3,4,5-Tetrahydrodipicolinate in the cytoplasm. 4-hydroxy-tetrahydrodipicolinate reductase, encoded by 570508.6.544.peg.
- H2O + Succinyl-CoA + 2,3,4,5-Tetrahydrodipicolinate → CoA + N-Succinyl-2-L-amino-6-oxoheptanedioate in the cytoplasm. tetrahydrodipicolinate succinylase (EC 2.3.1.117), encoded by 570508.6.668.peg.
- 2-Oxoglutarate + N-Succinyl-LL-2,6-diaminoheptanedioate ⇌ L-glutamate + N-Succinyl-2-L-amino-6-oxoheptanedioate in the cytoplasm. succinyldiaminopimelate transaminase (EC 2.6.1.17), encoded by 570508.6.666_10.peg.
- H2O + NAD+ + L-saccharopinate(1-) ⇌ L-allysine + L-glutamate + H+ + NADH in the cytoplasm. N6-(L-1,3-Dicarboxypropyl)-L-lysine:NAD+ oxidoreductase, encoded by WP_012569476.1.
- D-lysine ⇌ 2,5-Diaminohexanoate in the cytoplasm. D-2,6-Diaminohexanoic acid 5,6-aminomutase, encoded by WP_000421466.1.
- H2O + N6-Acetyl-LL-2,6-diaminoheptanedioate ⇌ LL-2,6-Diaminoheptanedioate + Acetate in the cytoplasm. N-acetyl-L,L-diaminopimelate deacetylase (EC 3.5.1.47), encoded by 570508.6.598_17.peg.
- LL-2,6-Diaminoheptanedioate ⇌ meso-2,6-Diaminoheptanedioate in the cytoplasm. diaminopimelate epimerase (EC 5.1.1.7), encoded by HPP12_RS02940 or WP_000232404.1.
- meso-2,6-Diaminoheptanedioate + H+ → CO2 + L-lysine in the cytoplasm. diaminopimelate decarboxylase (EC 4.1.1.20), encoded by WP_000483639.1 or HPP12_RS01500.
- H2O + N-Succinyl-LL-2,6-diaminoheptanedioate → LL-2,6-Diaminoheptanedioate + Succinate in the cytoplasm. succinyl-diaminopimelate desuccinylase (EC 3.5.1.18), encoded by 570508.6.226.peg.
- 2-oxoadipate(2-) + NAD+ + Ammonium ⇌ 2-aminomuconate(2-) + H2O + H+ + NADH in the cytoplasm. rxn01421, encoded by WP_001169334.1.

Genes: 570508.6.544.peg, 570508.6.453.peg, HPP12_RS05890, WP_000860929.1, WP_000404450.1, HPP12_RS05730, WP_000421466.1, 570508.6.598_17.peg, WP_000483639.1, HPP12_RS01500, HPP12_RS02940, WP_000232404.1, HPP12_RS05070, WP_001158591.1, WP_012569476.1, 570508.6.226.peg, 570508.6.666_10.peg, 570508.6.668.peg, WP_001169334.1